Purine metabolism in Lactobacillus plantarum (strain ST-III)
Subsystem of Path2Models BMID000000141441, a genome-scale metabolic model of Lactobacillus plantarum (strain ST-III). It holds 65 reactions and 59 genes.
The model assigns no subsystems; reactions are grouped by the KEGG pathway of their KEGG reaction, so a group may be only a fragment of its pathway. Arrows are two-way because the pipeline did not curate directions.

- pyruvate + ATP <=> H(+) + ADP + phosphoenolpyruvate in the intracellular. ATP:pyruvate 2-O-phosphotransferase (EC 2.7.1.40), encoded by LPST_C1523 or LPST_C0196 or LPST_C1535. KEGG R00200.
- H(+) + pyruvate + GTP <=> H(+) + GDP(2-) + phosphoenolpyruvate in the intracellular. GTP:pyruvate 2-O-phosphotransferase (EC 2.7.1.40), encoded by LPST_C1523 or LPST_C0196. KEGG R00430.
- thioredoxin + GDP(2-) <=> thioredoxin disulfide + H2O + dGDP in the intracellular. 2'-Deoxyguanosine 5'-diphosphate:oxidized-thioredoxin 2'-oxidoreductase (EC 1.17.4.1), encoded by LPST_C0526 or LPST_C0527. KEGG R02019.
- dGDP + ADP <=> ATP + dGMP(2-) in the intracellular. ATP:dGMP phosphotransferase (EC 2.7.4.12, 2.7.4.8), encoded by LPST_C0679 or LPST_C1277. KEGG R02090.
- H2O + dGTP(3-) <=> H(+) + diphosphate(3-) + dGMP(2-) in the intracellular. 2'-Deoxyguanosine 5'-triphosphate diphosphohydrolase (EC 3.5.4.25, 3.6.1.-, 3.6.1.19, 3.6.1.23, 3.6.1.55, 3.6.1.56), encoded by LPST_C1879. KEGG R01855.
- H2O + L-glutamine zwitterion + 5-phosphoribosyl diphosphate <=> diphosphate(3-) + 5-phosphonato-D-ribosylaminium(1-) + L-glutamate in the intracellular. 5-phosphoribosylamine:diphosphate phospho-alpha-D-ribosyltransferase (glutamate-amidating) (EC 2.4.2.14), encoded by LPST_C2237. KEGG R01072.
- H2O + 5'-xanthylate(2-) + ATP + L-glutamine zwitterion <=> 2 H(+) + diphosphate(3-) + GMP(3-) + AMP + L-glutamate in the intracellular. Xanthosine-5'-phosphate:L-glutamine amido-ligase (AMP-forming) (EC 6.3.4.1, 6.3.5.2), encoded by LPST_C0717. KEGG R01231.
- H2O + ATP + L-glutamine zwitterion + N(2)-formyl-N(1)-(5-phospho-D-ribosyl)glycinamide(2-) <=> H(+) + 2-(Formamido)-N1-(5-prime-phosphoribosyl)acetamidine + ADP + L-glutamate + phosphate in the intracellular. 5'-Phosphoribosylformylglycinamide:L-glutamine amido-ligase (ADP-forming) (EC 6.3.5.3), encoded by LPST_C2238 or LPST_C2239. KEGG R04463.
- H(+) + ATP + 2-(Formamido)-N1-(5-prime-phosphoribosyl)acetamidine <=> H(+) + 5-amino-1-(5-phosphonato-D-ribosyl)imidazol-3-ium + ADP + phosphate in the intracellular. 2-(Formamido)-N1-(5-phosphoribosyl)acetamidine cyclo-ligase (ADP-forming) (EC 6.3.3.1), encoded by LPST_C2236. KEGG R04208.
- 2 H(+) + 5-carboxylatoamino-1-(5-O-phosphonato-D-ribosyl)imidazole(3-) + ADP + phosphate <=> ATP + 5-amino-1-(5-phosphonato-D-ribosyl)imidazol-3-ium + bicarbonate in the intracellular. 5-amino-1-(5-phospho-D-ribosyl)imidazole:carbon-dioxide ligase (ADP-forming) (EC 6.3.4.18), encoded by LPST_C0915 or LPST_C2241. KEGG R07404.
- 2 H(+) + GMP(3-) + NADPH <=> IMP(2-) + NH4(+) + NADP(+) in the intracellular. inosine-5'-phosphate:NADP+ oxidoreductase (aminating) (EC 1.6.6.8, 1.7.1.7), encoded by LPST_C2694. KEGG R01134.
- H(+) + IMP(2-) + L-aspartate(1-) + GTP <=> 2 H(+) + GDP(2-) + N(6)-(1,2-dicarboxylatoethyl)-AMP(4-) + phosphate in the intracellular. IMP:L-aspartate ligase (GDP-forming) (EC 6.3.4.4), encoded by LPST_C2693. KEGG R01135.
- AMP + fumarate(2-) <=> N(6)-(1,2-dicarboxylatoethyl)-AMP(4-) in the intracellular. N6-(1,2-dicarboxyethyl)AMP AMP-lyase (fumarate-forming) (EC 4.3.2.2), encoded by LPST_C2692. KEGG R01083.
- H(+) + GMP(3-) + ATP <=> GDP(2-) + ADP in the intracellular. ATP:GMP phosphotransferase (EC 2.7.4.8), encoded by LPST_C0679 or LPST_C1277. KEGG R00332.
- H(+) + GTP + ADP <=> ATP + GDP(2-) in the intracellular. ATP:GDP phosphotransferase (EC 2.7.4.6, 2.7.4.8), encoded by LPST_C0196 or LPST_C1523. KEGG R00330.
- H(+) + NADH(2-) + 5'-xanthylate(2-) <=> IMP(2-) + H2O + NAD(+) in the intracellular. IMP:NAD+ oxidoreductase (EC 1.1.1.205), encoded by LPST_C2629. KEGG R01130.
- hypoxanthine + 5-phosphoribosyl diphosphate <=> diphosphate(3-) + IMP(2-) in the intracellular. IMP:diphosphate phospho-D-ribosyltransferase (EC 2.4.2.8), encoded by LPST_C0454. KEGG R01132.
- H2O + ITP(3-) <=> H(+) + diphosphate(3-) + IMP(2-) in the intracellular. Inosine 5'-triphosphate pyrophosphohydrolase (EC 3.6.1.-, 3.6.1.19, 3.6.1.8), encoded by LPST_C1879. KEGG R00720.
- IMP(2-) + H2O <=> 5-formamido-1-(5-phospho-D-ribosyl)imidazole-4-carboxamide(2-) in the intracellular. IMP 1,2-hydrolase (decyclizing) (EC 2.1.2.3, 3.5.4.10), encoded by LPST_C2234. KEGG R01127.
- 10-formyltetrahydrofolate(2-) + 5-amino-1-(5-phospho-D-ribosyl)imidazole-4-carboxamide(2-) <=> 5-formamido-1-(5-phospho-D-ribosyl)imidazole-4-carboxamide(2-) + (6S)-5,6,7,8-tetrahydrofolate in the intracellular. 10-Formyltetrahydrofolate:5'-phosphoribosyl-5-amino-4-imidazolecarboxamide formyltransferase (EC 2.1.2.3), encoded by LPST_C2234 or LPST_C1422 or LPST_C2235. KEGG R04560.
- ATP + 5-amino-1-(5-phospho-D-ribosyl)imidazole-4-carboxamide(2-) + formate <=> 5-formamido-1-(5-phospho-D-ribosyl)imidazole-4-carboxamide(2-) + ADP + phosphate in the intracellular. 5-formaminoimidazole-4-carboxamide-1-beta-D-ribofuranosyl 5'-monophosphate synthetase (EC 6.3.4.-), encoded by LPST_C2234. KEGG R06975.
- H(+) + N(2)-formyl-N(1)-(5-phospho-D-ribosyl)glycinamide(2-) + (6S)-5,6,7,8-tetrahydrofolate <=> 10-formyltetrahydrofolate(2-) + N(1)-(5-phospho-D-ribosyl)glycinamide(1-) in the intracellular. 10-Formyltetrahydrofolate:5'-phosphoribosylglycinamide formyltransferase (EC 2.1.2.2), encoded by LPST_C2235 or LPST_C1422 or LPST_C2234. KEGG R04325.
- H(+) + N(1)-(5-phospho-D-ribosyl)glycinamide(1-) + ADP + phosphate <=> glycine + ATP + 5-phosphonato-D-ribosylaminium(1-) in the intracellular. 5-Phospho-D-ribosylamine:glycine ligase (ADP-forming) (EC 6.3.4.13), encoded by LPST_C2233. KEGG R04144.
- hypoxanthine + D-ribose 5-phosphate <=> IMP(2-) + H2O in the intracellular. 5'-Inosinate phosphoribohydrolase (EC 3.2.2.12), encoded by LPST_C0454. KEGG R01128.
- ATP + A 3'-phosphopolynucleotide <=> diphosphate(3-) + A 3'-phosphopolynucleotide in the intracellular. ATP:polynucleotide adenylyltransferase (EC 2.7.7.19, 2.7.7.48, 2.7.7.6), encoded by LPST_C0405 or LPST_C0818 or LPST_C0819 or LPST_C0850 or LPST_C1278. KEGG R00435.
- A 3'-phosphopolynucleotide + GTP <=> diphosphate(3-) + A 3'-phosphopolynucleotide in the intracellular. GTP:RNA guanylyltransferase (DNA-directed) (EC 2.7.7.48, 2.7.7.6), encoded by LPST_C0405 or LPST_C0818 or LPST_C0819 or LPST_C0850 or LPST_C1278. KEGG R00441.
- diphosphate(3-) + DNA <=> dATP + DNA in the intracellular. Deoxyadenosine 5'-triphosphate:DNA deoxynucleotidyltransferase (DNA-directed) (EC 2.7.7.7), encoded by LPST_C0002 or LPST_C0530 or LPST_C0536 or LPST_C0633 or LPST_C1188 or LPST_C1525 or LPST_C1635 or LPST_C1757. KEGG R00375.
- thioredoxin + ATP <=> thioredoxin disulfide + H2O + dATP in the intracellular. 2'-Deoxyadenosine 5'-triphosphate:oxydized-thioredoxin 2'-oxidoreductase (EC 1.17.4.2), encoded by LPST_C2415. KEGG R02014.
- ATP + dADP <=> dATP + ADP in the intracellular. ATP:dADP phosphotransferase (EC 2.7.4.6), encoded by LPST_C0196 or LPST_C1523. KEGG R01137.
- pyruvate + dATP <=> H(+) + dADP + phosphoenolpyruvate in the intracellular. dATP:pyruvate 2-O-phosphotransferase (EC 2.7.1.40), encoded by LPST_C1523 or LPST_C0196. KEGG R01138.
- thioredoxin + ADP <=> thioredoxin disulfide + H2O + dADP in the intracellular. 2'-Deoxyadenosine 5'-diphosphate:oxidized-thioredoxin 2'-oxidoreductase (EC 1.17.4.1), encoded by LPST_C0526 or LPST_C0527. KEGG R02017.
- dADP + ADP <=> ATP + dAMP in the intracellular. ATP:dAMP phosphotransferase (EC 2.7.4.11, 2.7.4.3), encoded by LPST_C0846. KEGG R01547.
- thioredoxin + GTP <=> thioredoxin disulfide + H2O + dGTP(3-) in the intracellular. 2'-Deoxyguanosine 5'-triphosphate:oxydized-thioredoxin 2'-oxidoreductase (EC 1.17.4.2), encoded by LPST_C2415. KEGG R02020.
- H(+) + ATP + dGDP <=> dGTP(3-) + ADP in the intracellular. ATP:dGDP phosphotransferase (EC 2.7.4.6), encoded by LPST_C0196 or LPST_C1523. KEGG R01857.
- diphosphate(3-) + DNA <=> dGTP(3-) + DNA in the intracellular. Deoxyguanosine 5'-triphosphate:DNA deoxynucleotidyltransferase (DNA-directed) (EC 2.7.7.7), encoded by LPST_C0002 or LPST_C0530 or LPST_C0536 or LPST_C0633 or LPST_C1188 or LPST_C1525 or LPST_C1635 or LPST_C1757. KEGG R00376.
- pyruvate + dGTP(3-) <=> H(+) + dGDP + phosphoenolpyruvate in the intracellular. dGTP:pyruvate 2-O-phosphotransferase (EC 2.7.1.40), encoded by LPST_C1523 or LPST_C0196. KEGG R01858.
- adenine + 5-phosphoribosyl diphosphate <=> diphosphate(3-) + AMP in the intracellular. AMP:diphosphate phospho-D-ribosyltransferase (EC 2.4.2.7, 2.4.2.8), encoded by LPST_C1043 or LPST_C1719. KEGG R00190.
- 2 H(+) + diphosphate(3-) + GMP(3-) + AMP <=> NH4(+) + 5'-xanthylate(2-) + ATP in the intracellular. Xanthosine-5'-phosphate:ammonia ligase (AMP-forming) (EC 6.3.4.1, 6.3.5.2), encoded by LPST_C0717. KEGG R01230.
- H(+) + adenine + H2O <=> NH4(+) + hypoxanthine in the intracellular. Adenine aminohydrolase (EC 3.5.4.2), encoded by LPST_C2740. KEGG R01244.
- H2O + inosine <=> hypoxanthine + beta-D-ribose in the intracellular. Inosine ribohydrolase (EC 3.2.2.1, 3.2.2.2, 3.2.2.8), encoded by LPST_C2132 or LPST_C2319. KEGG R01770.
- H2O + adenosine <=> adenine + beta-D-ribose in the intracellular. Adenosine ribohydrolase (EC 3.2.2.1, 3.2.2.7, 3.2.2.8), encoded by LPST_C2132 or LPST_C2319. KEGG R01245.
- H2O + guanosine <=> guanine + beta-D-ribose in the intracellular. Guanosine ribohydrolase (EC 3.2.2.1, 3.2.2.2, 3.2.2.8), encoded by LPST_C2132 or LPST_C2319. KEGG R01677.
- H2O + xanthosine <=> 9H-xanthine + beta-D-ribose in the intracellular. Xanthosine ribohydrolase (EC 3.2.2.1), encoded by LPST_C2132 or LPST_C2319. KEGG R02143.
- 9H-xanthine + 5-phosphoribosyl diphosphate <=> diphosphate(3-) + 5'-xanthylate(2-) in the intracellular. XMP:pyrophosphate phosphoribosyltransferase (EC 2.4.2.22, 2.4.2.8), encoded by LPST_C0454 or LPST_C0913. KEGG R02142.
- guanine + 5-phosphoribosyl diphosphate <=> diphosphate(3-) + GMP(3-) in the intracellular. GMP:diphosphate 5-phospho-alpha-D-ribosyltransferase (EC 2.4.2.22, 2.4.2.7, 2.4.2.8), encoded by LPST_C0454 or LPST_C0913 or LPST_C1043 or LPST_C1719. KEGG R01229.
- H2O + GTP <=> H(+) + diphosphate(3-) + GMP(3-) in the intracellular. GTP diphosphohydrolase (diphosphate-forming) (EC 3.5.4.25, 3.6.1.19, 3.6.1.55, 3.6.1.8, 3.6.1.9), encoded by LPST_C1879. KEGG R00426.
- H(+) + ATP + sulfate <=> diphosphate(3-) + adenosine 5'-phosphosulfate in the intracellular. ATP:sulfate adenylyltransferase (EC 2.7.7.4), encoded by LPST_C1106. KEGG R00529.
- H(+) + 3'-phosphoadenosine-5'-phosphosulfate + ADP <=> adenosine 5'-phosphosulfate + ATP in the intracellular. ATP:adenylylsulfate 3'-phosphotransferase (EC 2.7.1.25), encoded by LPST_C1107. KEGG R00509.
- H(+) + diphosphate(3-) + 5'-xanthylate(2-) <=> XTP(3-) + H2O in the intracellular. XTP pyrophosphohydrolase (EC 3.6.1.-, 3.6.1.19), encoded by LPST_C1879. KEGG R02720.
- dITP + H2O <=> H(+) + diphosphate(3-) + dIMP in the intracellular. 2'-Deoxyinosine-5'-triphosphate pyrophosphohydrolase (EC 3.6.1.-, 3.6.1.19), encoded by LPST_C1879. KEGG R03531.
- 5-phosphoribosyl diphosphate + 5-amino-4-imidazolecarboxyamide <=> diphosphate(3-) + 5-amino-1-(5-phospho-D-ribosyl)imidazole-4-carboxamide(2-) in the intracellular. 1-(5'-Phosphoribosyl)-5-amino-4-imidazolecarboxamide:pyrophosphate phosphoribosyltransferase (EC 2.4.2.7), encoded by LPST_C1043 or LPST_C1719. KEGG R04378.
- (2S)-2-[5-amino-1-(5-O-phosphonato-beta-D-ribosyl)imidazole-4-carboxamido]succinate <=> 5-amino-1-(5-phospho-D-ribosyl)imidazole-4-carboxamide(2-) + fumarate(2-) in the intracellular. 1-(5'-Phosphoribosyl)-5-amino-4-(N-succinocarboxamide)-imidazole AMP-lyase (EC 4.3.2.2), encoded by LPST_C2692. KEGG R04559.
- adenosine + phosphate <=> adenine + alpha-D-ribose 1-phosphate(2-) in the intracellular. Adenosine:phosphate alpha-D-ribosyltransferase (EC 2.4.2.1, 2.4.2.28), encoded by LPST_C2132 or LPST_C2319. KEGG R01561.
- alpha-D-ribose 1-phosphate(2-) <=> D-ribose 5-phosphate in the intracellular. D-Ribose 1,5-phosphomutase (EC 5.4.2.2, 5.4.2.7), encoded by LPST_C0594. KEGG R01057.
- H(+) + AMP + 5-phosphoribosyl diphosphate <=> ATP + D-ribose 5-phosphate in the intracellular. ATP:D-ribose-5-phosphate diphosphotransferase (EC 2.7.6.1), encoded by LPST_C0397 or LPST_C1786. KEGG R01049.
- H2O + ADP-D-ribose <=> 2 H(+) + AMP + D-ribose 5-phosphate in the intracellular. ADP-ribose ribophosphohydrolase (EC 3.6.1.-, 3.6.1.13, 3.6.1.21, 3.6.1.53), encoded by LPST_C1800 or LPST_C2270. KEGG R01054.
- H(+) + (2S)-2-[5-amino-1-(5-O-phosphonato-beta-D-ribosyl)imidazole-4-carboxamido]succinate + ADP + phosphate <=> ATP + L-aspartate(1-) + 5-amino-1-(5-phosphonato-D-ribosyl)imidazole-4-carboxylate in the intracellular. 1-(5-Phosphoribosyl)-5-amino-4-carboxyimidazole:L-aspartate ligase (ADP-forming) (EC 6.3.2.6), encoded by LPST_C2240. KEGG R04591.
- ATP + ADP <=> ATP + ADP in the intracellular. ATP:ADP phosphatransferase (EC 2.4.2.12, 2.7.4.6, 3.6.4.10), encoded by LPST_C0196 or LPST_C1523. KEGG R00124.
- AMP + ATP <=> 2 ADP in the intracellular. ATP:AMP phosphotransferase (EC 2.7.4.3), encoded by LPST_C0846. KEGG R00127.
- H(+) + ATP + IDP <=> ITP(3-) + ADP in the intracellular. ATP:IDP phosphotransferase (EC 2.7.4.6), encoded by LPST_C0196. KEGG R00722.
- 2 H(+) + guanosine 3',5'-bis(diphosphate) + phosphate <=> H(+) + guanosine 3'-diphosphate 5'-triphosphate + H2O in the intracellular. guanosine 3'-diphosphate 5'-triphosphate 5'-phosphohydrolase (EC 3.6.1.11, 3.6.1.40), encoded by LPST_C0373 or LPST_C0659 or LPST_C0661. KEGG R03409.
- H(+) + AMP + guanosine 3'-diphosphate 5'-triphosphate <=> ATP + GTP in the intracellular. ATP:GTP 3'-diphosphotransferase (EC 2.7.6.5), encoded by LPST_C1602 or LPST_C1838. KEGG R00429.
- H2O + 2',3'-cyclic GMP <=> H(+) + 3'-GMP in the intracellular. 2',3'-Cyclic GMP 3'-nucleotidohydrolase (EC 3.1.4.16), encoded by LPST_C2780. KEGG R05135.
- H2O + 2',3'-cyclic AMP <=> H(+) + 3'-AMP in the intracellular. 2',3'-Cyclic AMP 3'-nucleotidohydrolase (EC 3.1.4.16), encoded by LPST_C2780. KEGG R03537.
- dIDP + ATP <=> dITP + ADP in the intracellular. ATP:dIDP phosphotransferase (EC 2.7.4.6), encoded by LPST_C0196. KEGG R03530.